Path2Models BMID000000142453: Taurine and hypotaurine metabolism
Organism: Alteromonas macleodii (strain Black Sea 11)
7 reactions and 14 genes.
The model assigns no subsystems; reactions are grouped by the KEGG pathway of their KEGG reaction, so a group may be only a fragment of its pathway. Arrows are two-way because the pipeline did not curate directions.

1. L-Alanine:NAD+ oxidoreductase (deaminating) (MNXR621_i), EC 1.4.1.1
   H2O + L-alanine zwitterion + NAD(+) <-> H(+) + NADH(2-) + NH4(+) + pyruvate  (intracellular)
   Genes: AMBLS11_09845 or AMBLS11_09310 or AMBLS11_10550

2. L-glutamate:NAD+ oxidoreductase (deaminating) (MNXR32818_i), EC 1.4.1.2, 1.4.1.3, 1.4.1.4
   H2O + NAD(+) + L-glutamate <-> H(+) + NADH(2-) + NH4(+) + 2-oxoglutarate  (intracellular)
   Genes: AMBLS11_09380 or AMBLS11_08575 or AMBLS11_14615 or AMBLS11_14620

3. acetyl-CoA:phosphate acetyltransferase (MNXR4502_i), EC 2.3.1.8
   CoA + acetyl phosphate(2-) <-> acetyl-CoA(4-) + phosphate  (intracellular)
   Genes: AMBLS11_06745

4. 3-Sulfo-L-alanine carboxy-lyase (taurine-forming) (MNXR3211_i), EC 4.1.1.-, 4.1.1.15, 4.1.1.29
   H(+) + L-cysteate(1-) <-> CO(2) + taurine  (intracellular)
   Genes: AMBLS11_16850

5. 3-Sulfino-L-alanine carboxy-lyase (MNXR215_i), EC 4.1.1.15, 4.1.1.29
   H(+) + 3-sulfino-L-alanine <-> CO(2) + hypotaurine zwitterion  (intracellular)
   Genes: AMBLS11_16850

6. (5-L-glutamyl)-peptide:taurine 5-glutamyltransferase (MNXR59275_i), EC 2.3.2.2
   taurine + (5-L-Glutamyl)-peptide <-> a peptide + 5-Glutamyl-taurine  (intracellular)
   Genes: AMBLS11_01880 or AMBLS11_02425 or AMBLS11_07260 or AMBLS11_10330

7. ATP:acetate phosphotransferase (MNXR390_i), EC 2.7.2.1, 2.7.2.15
   acetyl phosphate(2-) + ADP <-> acetate + ATP  (intracellular)
   Genes: AMBLS11_06740

Genes: AMBLS11_09845, AMBLS11_09310, AMBLS11_10550, AMBLS11_09380, AMBLS11_08575, AMBLS11_14615, AMBLS11_14620, AMBLS11_06745, AMBLS11_16850, AMBLS11_01880, AMBLS11_02425, AMBLS11_07260, AMBLS11_10330, AMBLS11_06740